Citrate cycle (TCA cycle) in Chlamydia pneumoniae AR39
Subsystem of 115711.10 (emmamglass/PATHGENN), a genome-scale metabolic model of Chlamydia pneumoniae AR39. It holds 9 reactions and 11 genes.
The model file names no subsystems; reactions are grouped by the subsystem or pathway that their identifiers have in BiGG, VMH, KEGG or MetaCyc, so a group may be only a fragment of its pathway.
Gene identifiers with a prefix, such as cpn:CPn1013, appear to be sequence matches in KEGG and can belong to other species.

- L-Malate <=> Fumarate + H2O in the cytosol. Fumarate Hydratase (EC 4.2.1.2), encoded by cpn:CPn1013.
- Q + Succinate <=> QH2 + Fumarate in the cytosol. Complex_II (EC 1.3.5.1), encoded by cpa:CP_1082 or cpn:CPn0788 or cpn:CPn0789.
- Succinate + ATP + CoA <=> ADP + Phosphate + Succinyl-CoA in the cytosol. Succinate Thiokinase (EC 6.2.1.5), encoded by cpn:CPn0974 or cpn:CPn0973.
- Succinyl-CoA + Dihydrolipoamide-E <=> S-Succinyldihydrolipoamide-E + CoA in the cytosol. 2-oxoacid dehydrogenase family protein (EC 2.3.1.61), encoded by cpn:CPn0377 or cpa:CP_0225.
- Enzyme N6-(lipoyl)lysine + 3-Carboxy-1-hydroxypropyl-ThPP <=> S-Succinyldihydrolipoamide-E + TPP in the cytosol. 2-oxoglutarate dehydrogenase E1 component, putative / oxoglutarate decarboxylase, putative / alpha-ketoglutaric dehydrogenase, putative (EC 1.2.4.2), encoded by cpn:CPn0378.
- 2-Oxoglutarate + TPP + H+ => 3-Carboxy-1-hydroxypropyl-ThPP + CO2 in the cytosol. 2-Oxoglutarate Dehydrogenase E1 Component, Putative / Oxoglutarate Decarboxylase, Putative / Alpha-Ketoglutaric Dehydrogenase, Putative (EC 1.2.4.2), encoded by cpn:CPn0378.
- Citrate <=> H2O + cis-Aconitate in the cytosol. Aconitate Hydratase (EC 4.2.1.3, 4.2.1.4), encoded by hyf:DTO96_101282.
- cis-Aconitate + H2O <=> Isocitrate in the cytosol. Aconitate Hydratase, Cytoplasmic, Putative / Citrate Hydro-Lyase/Aconitase, Putative (EC 4.2.1.3), encoded by hyf:DTO96_101282.
- NAD + L-Malate <=> NADH + Oxaloacetate + H+ in the cytosol. Malate Dehydrogenase (Nad) (EC 1.1.1.299, 1.1.1.37), encoded by cpn:CPn1028.